One subsystem of GCF_002902945.1 (allons42/eBiota), a genome-scale metabolic model of an organism or community that the file does not name: 11 reactions and 9 genes.
The model file names no subsystems; reactions are grouped by the subsystem or pathway that their identifiers have in BiGG, VMH, KEGG or MetaCyc, so a group may be only a fragment of its pathway.

1. Menaquinone:FAD oxidoreductase
   FADH2 + Menaquinone 8 => FAD + Menaquinol 8  (cytosol)
   Genes: WP_035989164.1 or WP_060603170.1 or (WP_035989164.1 and WP_060603170.1) or (WP_035989164.1 and WP_060609055.1)

2. Quinon:iron(III) oxidoreductase
   2 Fe3+ [extracellular space] + Ubiquinol [cytosol] => 2 Fe2+ [extracellular space] + 2 H+ [extracellular space] + Ubiquinone [cytosol]

3. NADH dehydrogenase
   3 H+ [cytosol] + NADH [cytosol] + Ubiquinone [cytosol] => NAD+ [cytosol] + 2 H+ [extracellular space] + Ubiquinol [cytosol]
   Genes: WP_054930071.1

4. Cytochrome-c oxidase (2 protons translocated) periplasm, EC 1.9.3.1
   4 H+ [cytosol] + 0.5 O2 [cytosol] + 2 Ferrocytochrome C [cytosol] => H2O [cytosol] + 2 H+ [periplasm] + 2 Ferricytochrome c [cytosol]
   Genes: WP_060610101.1

5. Periplasmic Cytochromes Intracellular cytochrome electron transfer (proton coupled, 1 H+ in)
   H+ [cytosol] + Ferricytochrome c [cytosol] + Periplasmic cytochromes c type - reduced [periplasm] => H+ [periplasm] + Ferrocytochrome C [cytosol] + Periplasmic cytochromes c type oxidized [periplasm]
   Genes: WP_060601628.1

6. Hydrogenase (menaquinone8: 2 protons)
   2 H+ [cytosol] + H2 [cytosol] + Menaquinone 8 [cytosol] => Menaquinol 8 [cytosol] + 2 H+ [extracellular space]
   Genes: WP_060608140.1

7. Ferredoxin NADH linked hydrogenase
   3 H+ + NADH + Ferredoxin (reduced form 4:2) => 2 H2 + NAD+ + Ferredoxin (oxidized form 4:2)  (cytosol)
   Genes: WP_054929591.1

8. Ferredoxin NADPH linked hydrogenase
   2 H2 + NADP+ + Ferredoxin (oxidized form 4:2) <=> 3 H+ + NADPH + Ferredoxin (reduced form 4:2)  (cytosol)
   Genes: WP_054929591.1

9. NAD:FAD oxidoreductase
   FADH2 + 2 NAD+ + Ferredoxin (reduced form 4:2) <=> FAD + 2 NADH + Ferredoxin (oxidized form 4:2)  (cytosol)
   Genes: WP_060603170.1 or WP_060609055.1

10. Rubredoxin oxidoreductase
   NADH + 2 Rubredoxin oxidized => H+ + NAD+ + 2 Rubredoxin reduced  (cytosol)
   Genes: WP_004186709.1

11. Rubredoxin oxygen reductase
   4 H+ + O2 + 4 Rubredoxin reduced => 2 H2O + 4 Rubredoxin oxidized  (cytosol)
   Genes: WP_004186709.1

Subsystem: Energy Metabolism